1840518.6 (emmamglass/bacterialvaginosis_interactions): Tyrosine metabolism
Organism: Gardnerella sp. 30-4
5 reactions and 4 genes.
The model file names no subsystems; reactions are grouped by the subsystem or pathway that their identifiers have in BiGG, VMH, KEGG or MetaCyc, so a group may be only a fragment of its pathway.
Identifiers like gva:HMPREF0424_0254 are KEGG genes, often of other species, which seem to stand in for this genome's matching genes.

1. 3,4-Dihydroxyphenylglycolaldehyde Reductase (rxn38318_c), EC 1.1.1.1
   3,4-Dihydroxymandelaldehyde + NADH + H+ ⇌ 3,4-Dihydroxyphenylethyleneglycol + NAD  (cytosol)
   Genes: gva:HMPREF0424_0254

2. 3-(4-Hydroxyphenyl)pyruvate keto-enol-isomerase (rxn02397_c), EC 5.3.2.1
   p-hydroxyphenylpyruvate → 4-Hydroxy-enol-phenylpyruvate  (cytosol)
   Genes: tee:Tel_09965

3. 5-Oxopent-3-ene-1,2,5-tricarboxylate carboxy-lyase (rxn03041_c), EC 4.1.1.68
   5-Carboxy-2-oxohept-3-enedioate + H+ → 2-Hydroxyhepta-2,4-dienedioate + CO2  (cytosol)
   Genes: aamy:GFC30_1750

4. rxn02885 (rxn02885_c), EC 5.3.2.M1, 5.3.3.-
   2-Oxohept-3-enedioate ⇌ 2-Hydroxyhepta-2,4-dienedioate  (cytosol)
   Genes: aamy:GFC30_1750

5. 3,4-Dihydroxy-L-Phenylalanine:Oxygen 4,5-Oxidoreductase (Recyclizing) (rxn01494_c), EC 1.13.11.-, 1.13.11.29
   L-Dopa + O2 → 4-(L-Alanin-3-yl)-2-hydroxy-cis,cis-muconate 6-semialdehyde + H+  (cytosol)
   Genes: mtv:RVBD_0781

Genes: gva:HMPREF0424_0254, tee:Tel_09965, aamy:GFC30_1750, mtv:RVBD_0781